One subsystem of Prevotella_SEED_model (itsamit/BovineGut), a genome-scale metabolic model of an organism or community that the file does not name: 6 reactions and 4 genes.
The model file names no subsystems; reactions are grouped by the subsystem or pathway that their identifiers have in BiGG, VMH, KEGG or MetaCyc, so a group may be only a fragment of its pathway.

1. (S)-malate:NAD+ oxidoreductase, EC 1.1.1.299, 1.1.1.37
   NAD + L-Malate ⇌ NADH + Oxaloacetate + H+  (cytosol_0)
   Genes: fig|6666666.670881.peg.2269 or fig|6666666.670881.peg.2269

2. acetyl CoA oxaloacetate C acetyltransferase thioester hydrolysing, EC 2.3.3.1, 2.3.3.16, 2.3.3.3
   H2O + Acetyl-CoA + Oxaloacetate → CoA + H+ + Citrate  (cytosol_0)
   Genes: fig|6666666.670881.peg.756

3. S malate hydro lyase fumarate forming, EC 4.2.1.2
   L-Malate ⇌ H2O + Fumarate  (cytosol_0)
   Genes: fig|6666666.670881.peg.117

4. Succinate:CoA ligase (ADP-forming), EC 6.2.1.5
   ATP + CoA + Succinate ⇌ ADP + Phosphate + Succinyl-CoA  (cytosol_0)

5. oxalosuccinate carboxy-lyase (2-oxoglutarate-forming), EC 1.1.1.42, 4.1.1.-
   Oxalosuccinate + H+ → CO2 + 2-Oxoglutarate  (cytosol_0)

6. 2-oxoglutarate:ferredoxin oxidoreductase (decarboxylating), EC 1.2.7.3
   CoA + 2-Oxoglutarate + 2 Oxidizedferredoxin → 2 Reducedferredoxin + Succinyl-CoA + H+ + CO2  (cytosol_0)
   Genes: fig|6666666.618173.peg.1215

Genes: fig|6666666.670881.peg.2269, fig|6666666.670881.peg.117, fig|6666666.670881.peg.756, fig|6666666.618173.peg.1215

Subsystem: Citrate cycle (TCA cycle)